One subsystem of SRR9220731.asm1 (Gibbons-Lab/2021_microbiome_course_data), a genome-scale metabolic model of an organism or community that the file does not name: 111 reactions and 81 genes.
The model file names no subsystems; reactions are grouped by the subsystem or pathway that their identifiers have in BiGG, VMH, KEGG or MetaCyc, so a group may be only a fragment of its pathway.

1. S-Propane-1,2-diol facilitated transport
   (S)-Propane-1,2-diol [extracellular space] ⇌ (S)-Propane-1,2-diol [cytosol]
   Genes: k141_65_11

2. Lacaldehyde reductase (S-propane-1,2-diol forming), EC 1.1.1.77
   H+ + L-Lactaldehyde + NADH ⇌ (S)-Propane-1,2-diol + NAD+  (cytosol)
   Genes: k141_23_131 or k141_54_2 or k141_59_15 or k141_64_131

3. 1,3-propanediol dehydrogenase
   3-Hydroxypropanal + H+ + NADPH ⇌ 1,3-Propanediol + NADP+  (cytosol)
   Genes: k141_59_15

4. 2-dehydro-3-deoxy-D-arabinonate Aldolase
   2-dehydro-3-deoxy-D-arabinonate ⇌ Glycolaldehyde + Pyruvate  (cytosol)
   Genes: k141_26_51

5. 2-dehydro-D-gluconate reductase (NADH)
   2-Dehydro-D-gluconate + H+ + NADH → D-Gluconate + NAD+  (cytosol)
   Genes: k141_44_94

6. 5-keto-D-gluconate 5-reductase
   D-Gluconate + NAD+ ⇌ 5-Dehydro-D-gluconate + H+ + NADH  (cytosol)
   Genes: k141_8_12

7. 5-dehydro-D-gluconate reductase, EC 1.1.1.69
   5-Dehydro-D-gluconate + H+ + NADPH → D-Gluconate + NADP+  (cytosol)
   Genes: k141_8_12

8. Gluconokinase, EC 2.7.1.12
   ATP + D-Gluconate → 6-Phospho-D-gluconate + ADP + H+  (cytosol)
   Genes: k141_49_29 or k141_65_154

9. Phosphogluconate phosphatase
   6-Phospho-D-gluconate + H2O → D-Gluconate + Phosphate  (cytosol)
   Genes: k141_40_28

10. L-idonate 5-dehydrogenase, EC 1.1.1.264, 1.1.1.366
   5-Dehydro-D-gluconate + H+ + NADH ⇌ L-Idonate + NAD+  (cytosol)

11. 2-dehydro-D-gluconate reductase (NADPH), EC 1.1.1.215
   2-Dehydro-D-gluconate + H+ + NADPH → D-Gluconate + NADP+  (cytosol)
   Genes: k141_44_94

12. N-Acetylneuraminate lyase, EC 4.1.3.3
   N-Acetylneuraminate → N-Acetyl-D-mannosamine + Pyruvate  (cytosol)
   Genes: k141_26_51

13. N-acetyl-D-mannosamine kinase, EC 2.7.1.60
   N-Acetyl-D-mannosamine + ATP → N-Acetyl-D-mannosamine 6-phosphate + ADP + H+  (cytosol)
   Genes: k141_55_38 or k141_55_8

14. N-acetylmannosamine 6-phosphate epimerase, EC 5.1.3.9
   N-Acetyl-D-mannosamine 6-phosphate ⇌ N-Acetyl-D-glucosamine 6-phosphate  (cytosol)

15. N-acetylglucosamine-6-phosphate deacetylase, EC 3.5.1.25
   N-Acetyl-D-glucosamine 6-phosphate + H2O → Acetate + D-Glucosamine 6-phosphate  (cytosol)
   Genes: k141_28_10 or k141_66_26

16. Glucosamine-6-phosphate deaminase, EC 3.5.99.6
   D-Glucosamine 6-phosphate + H2O → D-Fructose 6-phosphate + Ammonium  (cytosol)
   Genes: k141_28_9

17. D-fructose 6-phosphate phosphatase
   D-Fructose 6-phosphate + H2O → D-Fructose + Phosphate  (cytosol)
   Genes: k141_64_47

18. Hexokinase (D-fructose:ATP), EC 2.7.1.1, 2.7.1.4
   ATP + D-Fructose → ADP + D-Fructose 6-phosphate + H+  (cytosol)
   Genes: k141_15_29 or k141_28_5 or k141_28_7 or k141_55_10 or k141_59_12

19. Mannose-6-phosphate isomerase, EC 5.3.1.8
   D-Mannose 6-phosphate ⇌ D-Fructose 6-phosphate  (cytosol)
   Genes: k141_34_23 or k141_43_14

20. Sorbitol-6-phosphate dehydrogenase, EC 1.1.1.140
   NAD+ + D-Sorbitol 6-phosphate ⇌ D-Fructose 6-phosphate + H+ + NADH  (cytosol)

21. Xylose isomerase, EC 5.3.1.5
   D-Glucose ⇌ D-Fructose  (cytosol)
   Genes: k141_55_23

22. Adenosine hydrolase, EC 3.2.2.1, 3.2.2.7, 3.2.2.8
   Adenosine + H2O → Adenine + D-Ribose  (cytosol)
   Genes: k141_59_13 or k141_65_119

23. Ribokinase, EC 2.7.1.15
   ATP + D-Ribose → ADP + H+ + Alpha-D-Ribose 5-phosphate  (cytosol)
   Genes: k141_15_29 or k141_59_16 or k141_59_6

24. Phosphopentomutase, EC 5.4.2.2, 5.4.2.7
   Alpha-D-Ribose 1-phosphate ⇌ Alpha-D-Ribose 5-phosphate  (cytosol)
   Genes: k141_23_88 or k141_26_57

25. Ribose 5-phosphate phosphatase
   H2O + Alpha-D-Ribose 5-phosphate → Phosphate + D-Ribose  (cytosol)
   Genes: k141_64_47

26. Alcohol dehydrogenase (methanol), EC 1.1.1.244
   Methanol + NAD+ ⇌ Formaldehyde + H+ + NADH  (cytosol)
   Genes: k141_23_131 or k141_54_2

27. Alcohol dehydrogenase (butanol), EC 1.1.1.-
   Butanol + NAD+ ⇌ Butanal + H+ + NADH  (cytosol)
   Genes: k141_23_131 or k141_23_37

28. Aldehyde dehydrogenase (butanal, NAD)
   Butanal + H2O + NAD+ → Butyrate (n-C4:0) + 2 H+ + NADH  (cytosol)
   Genes: k141_64_131

29. Aldehyde dehydrogenase (phenylacetaldehyde, NAD), EC 1.2.1.39, 1.2.1.5
   H2O + NAD+ + Phenylacetaldehyde ⇌ 2 H+ + NADH + Phenylacetic acid  (cytosol)
   Genes: k141_64_131

30. Aldehyde dehydrogenase (propanal, NADP)
   H2O + NADP+ + Propanal → 2 H+ + NADPH + Propionate (n-C3:0)  (cytosol)
   Genes: k141_59_15

31. Propionate kinase, EC 2.7.2.15
   ADP + Propanoyl phosphate ⇌ ATP + Propionate (n-C3:0)  (cytosol)
   Genes: k141_31_25

32. L-arabinose isomerase, EC 5.3.1.4, 5.3.1.5
   L-Arabinose ⇌ L-Ribulose  (cytosol)
   Genes: k141_65_156

33. L-ribulokinase (L-ribulose), EC 2.7.1.16
   ATP + L-Ribulose → ADP + H+ + L-Ribulose 5-phosphate  (cytosol)
   Genes: k141_58_54 or k141_65_154

34. L-ribulose-phosphate 4-epimerase, EC 5.1.3.4
   L-Ribulose 5-phosphate ⇌ D-Xylulose 5-phosphate  (cytosol)
   Genes: k141_46_8 or k141_65_155

35. L-ascorbate 6-phosphate lactonase, EC 3.1.1.-
   L-ascorbate-6-phosphate + H2O → 3-keto-L-gulonate-6-phosphate + H+  (cytosol)

36. 3-keto-L-gulonate 6-phosphate decarboxylase, EC 4.1.1.85
   3-keto-L-gulonate-6-phosphate + H+ → CO2 + L-Xylulose 5-phosphate  (cytosol)

37. L-xylulose 5-phosphate 3-epimerase, EC 5.-.-.-, 5.1.3.22
   L-Xylulose 5-phosphate → L-Ribulose 5-phosphate  (cytosol)

38. 6-phospho-beta-glucosidase
   6-Phospho-beta-D-glucosyl-(1,4)-D-glucose + H2O → D-Glucose 6-phosphate + D-Glucose  (cytosol)

39. Phosphoglucomutase, EC 5.4.2.2, 5.4.2.5, 5.4.2.8
   D-Glucose 1-phosphate ⇌ D-Glucose 6-phosphate  (cytosol)
   Genes: k141_23_88 or k141_26_57

40. 3,5-cyclic-nucleotide phosphodiesterase
   Cyclic diguanosine monophosphate + H2O → 5-Phosphoguanylyl(3->5)guanosine + H+  (cytosol)
   Genes: k141_44_129

41. Cytidine hydrolase, EC 3.2.2.3, 3.2.2.8
   Cytidine + H2O → Cytosine + D-Ribose  (cytosol)
   Genes: k141_59_13

42. Diacetylchitobiose-6-phosphate hydrolase
   Diacetylchitobiose-6-phosphate + H2O → N-Acetyl-D-glucosamine 6-phosphate + N-Acetyl-D-glucosamine  (cytosol)

43. 2,5-diketo-D-gluconate reductase
   2,5-diketo-D-gluconate + H+ + NADPH → 2-Dehydro-L-gulonate + NADP+  (cytosol)
   Genes: k141_55_18 or k141_58_55 or k141_65_173

44. 2-dehydro-L-gulonate reductase (NADH)
   2-Dehydro-L-gulonate + H+ + NADH → L-Idonate + NAD+  (cytosol)
   Genes: k141_44_94

45. 2-dehydro-L-gulonate reductase (NADPH)
   2-Dehydro-L-gulonate + H+ + NADPH → L-Idonate + NADP+  (cytosol)
   Genes: k141_44_94

46. 2,5-diketo-D-gluconate reductase (NADH)
   2,5-diketo-D-gluconate + H+ + NADH → 5-Dehydro-D-gluconate + NAD+  (cytosol)
   Genes: k141_44_94

47. 2,5-diketo-D-gluconate reductase (NADPH), EC 1.1.1.215
   2,5-diketo-D-gluconate + H+ + NADPH → 5-Dehydro-D-gluconate + NADP+  (cytosol)
   Genes: k141_44_94

48. Deoxyribokinase, EC 2.7.1.15
   ATP + Deoxyribose → 2-Deoxy-D-ribose 5-phosphate + ADP + H+  (cytosol)
   Genes: k141_15_29 or k141_59_16 or k141_59_6

49. Deoxyribose-phosphate aldolase, EC 4.1.2.4
   2-Deoxy-D-ribose 5-phosphate → Acetaldehyde + Glyceraldehyde 3-phosphate  (cytosol)

50. Aldehyde dehydrogenase (acetaldehyde, NAD), EC 1.2.1.3, 1.2.1.5
   Acetaldehyde + H2O + NAD+ → Acetate + 2 H+ + NADH  (cytosol)
   Genes: k141_64_131

51. Aldehyde dehydrogenase (acetaldehyde, NADP), EC 1.2.1.-, 1.2.1.4, 1.2.1.5
   Acetaldehyde + H2O + NADP+ → Acetate + 2 H+ + NADPH  (cytosol)
   Genes: k141_59_15 or k141_64_131

52. Glyceraldehyde-3-phosphate phosphatase
   Glyceraldehyde 3-phosphate + H2O → D-Glyceraldehyde + Phosphate  (cytosol)
   Genes: k141_64_47

53. Alcohol dehydrogenase (glycerol), EC 1.1.1.21, 1.1.1.72
   D-Glyceraldehyde + H+ + NADH ⇌ Glycerol + NAD+  (cytosol)
   Genes: k141_23_131 or k141_23_37 or k141_54_2 or k141_59_15 or k141_64_95

54. Glycerol dehydrogenase, EC 1.1.1.6
   Glycerol + NAD+ → Dihydroxyacetone + H+ + NADH  (cytosol)
   Genes: k141_59_15

55. Dihydroxyacetone phosphotransferase, EC 2.7.1.121
   Dihydroxyacetone + Phosphoenolpyruvate → Dihydroxyacetone phosphate + Pyruvate  (cytosol)
   Genes: k141_65_10 or (k141_65_10 and k141_65_9)

56. Alkaline phosphatase, EC 3.1.3.1, 3.1.3.2
   Dihydroxyacetone phosphate + H2O → Dihydroxyacetone + Phosphate  (cytosol)
   Genes: k141_44_154

57. L-fuculose 1-phosphate aldolase, EC 4.1.2.17
   L-Fuculose 1-phosphate ⇌ Dihydroxyacetone phosphate + L-Lactaldehyde  (cytosol)
   Genes: k141_65_155

58. Glycerol-3-phosphate dehydrogenase (NADP), EC 1.1.1.94
   Glycerol 3-phosphate + NADP+ ⇌ Dihydroxyacetone phosphate + H+ + NADPH  (cytosol)
   Genes: k141_65_82

59. Lactaldehyde dehydrogenase, EC 1.2.1.22
   H2O + L-Lactaldehyde + NAD+ → 2 H+ + L-Lactate + NADH  (cytosol)
   Genes: k141_64_131

60. Lacaldehyde reductase (S-propane-1,2-diol forming)
   H+ + L-Lactaldehyde + NADPH → (S)-Propane-1,2-diol + NADP+  (cytosol)
   Genes: k141_54_2

61. Glycerol kinase, EC 2.7.1.30
   ATP + Glycerol → ADP + Glycerol 3-phosphate + H+  (cytosol)
   Genes: k141_58_54

62. D-fructose 1-phosphate phosphatase
   D-Fructose 1-phosphate + H2O → D-Fructose + Phosphate  (cytosol)
   Genes: k141_64_47

63. Beta-fructofuranosidase, EC 3.2.1.26
   H2O + Sucrose 6-phosphate → D-Fructose + D-Glucose 6-phosphate  (cytosol)
   Genes: k141_44_25

64. A-galactosidase (melibiose), EC 3.2.1.22
   H2O + Melibiose → D-Galactose + D-Glucose  (cytosol)
   Genes: k141_19_7 or k141_44_73

65. Galactokinase, EC 2.7.1.6
   ATP + D-Galactose ⇌ ADP + Alpha-D-Galactose 1-phosphate + H+  (cytosol)
   Genes: k141_26_31

66. UDPglucose--hexose-1-phosphate uridylyltransferase, EC 2.7.7.12
   Alpha-D-Galactose 1-phosphate + UDPglucose ⇌ D-Glucose 1-phosphate + UDPgalactose  (cytosol)
   Genes: k141_26_30

67. Maltodextrin phosphorylase (maltopentaose), EC 2.4.1.1
   Maltopentaose + Phosphate ⇌ D-Glucose 1-phosphate + Maltotetraose  (cytosol)
   Genes: k141_11_2

68. Maltodextrin phosphorylase (maltohexaose), EC 2.4.1.1
   Maltohexaose + Phosphate ⇌ D-Glucose 1-phosphate + Maltopentaose  (cytosol)
   Genes: k141_11_2

69. Maltodextrin phosphorylase (maltoheptaose), EC 2.4.1.1
   Maltoheptaose + Phosphate ⇌ D-Glucose 1-phosphate + Maltohexaose  (cytosol)
   Genes: k141_11_2

70. Amylomaltase (maltohexaose), EC 2.4.1.25
   Maltose + Maltohexaose → D-Glucose + Maltoheptaose  (cytosol)
   Genes: k141_23_32 or k141_40_13

71. Maltodextrin glucosidase (maltoheptaose), EC 3.2.1.20
   H2O + Maltoheptaose → D-Glucose + Maltohexaose  (cytosol)
   Genes: k141_19_21 or k141_36_60 or k141_44_73

72. Maltodextrin glucosidase (maltohexaose), EC 3.2.1.20
   H2O + Maltohexaose → D-Glucose + Maltopentaose  (cytosol)
   Genes: k141_19_21 or k141_36_60 or k141_44_73

73. Amylomaltase (maltopentaose), EC 2.4.1.25
   Maltose + Maltopentaose → D-Glucose + Maltohexaose  (cytosol)
   Genes: k141_23_32 or k141_40_13

74. Maltodextrin glucosidase (maltopentaose), EC 3.2.1.20, 3.2.1.74
   H2O + Maltopentaose → D-Glucose + Maltotetraose  (cytosol)
   Genes: k141_19_21 or k141_36_60 or k141_44_73

75. Amylomaltase (maltotetraose), EC 2.4.1.25
   Maltose + Maltotetraose → D-Glucose + Maltopentaose  (cytosol)
   Genes: k141_23_32 or k141_40_13

76. Maltodextrin glucosidase (maltotetraose)
   H2O + Maltotetraose → D-Glucose + Maltotriose  (cytosol)
   Genes: k141_19_21 or k141_36_60 or k141_44_73

77. Amylomaltase (maltotriose), EC 2.4.1.25
   Maltose + Maltotriose → D-Glucose + Maltotetraose  (cytosol)
   Genes: k141_23_32 or k141_40_13

78. Maltodextrin glucosidase (maltotriose), EC 3.2.1.20
   H2O + Maltotriose → D-Glucose + Maltose  (cytosol)
   Genes: k141_19_21 or k141_36_60 or k141_44_73

79. Maltose trehalose isomerase, EC 5.4.99.16
   Trehalose ⇌ Maltose  (cytosol)
   Genes: k141_19_19 or k141_19_21 or k141_40_11

80. UDPglucose 4-epimerase, EC 5.1.3.2
   UDPglucose ⇌ UDPgalactose  (cytosol)
   Genes: k141_23_101 or k141_23_128 or k141_26_4 or k141_65_193

81. Galactitol-1-phosphate dehydrogenase, EC 1.1.1.251
   Galactitol 1-phosphate + NAD+ ⇌ H+ + NADH + D-Tagatose 6-phosphate  (cytosol)
   Genes: k141_64_95

82. 3-hydroxyadipyl-CoA dehydrogenase (NAD+), EC 1.1.1.157, 1.1.1.35
   (3S)-3-Hydroxyadipyl-CoA + NAD+ ⇌ H+ + NADH + 3-Oxoadipyl-CoA  (cytosol)
   Genes: k141_44_72

83. Hydroxypyruvate reductase (NADH), EC 1.1.1.26, 1.1.1.29, 1.1.1.81
   H+ + Hydroxypyruvate + NADH → (R)-Glycerate + NAD+  (cytosol)
   Genes: k141_23_29 or k141_44_94 or k141_58_34 or k141_58_39

84. Hydroxypyruvate reductase (NADPH), EC 1.1.1.79, 1.1.1.81
   H+ + Hydroxypyruvate + NADPH → (R)-Glycerate + NADP+  (cytosol)
   Genes: k141_44_94 or k141_58_34

85. Acetyl-CoA:hexanoate-CoA transferase, EC 2.8.3.8
   Acetyl-CoA + Hexanoate (n-C6:0) → Acetate + Hexanoyl-CoA (n-C6:0CoA)  (cytosol)

86. Myo-Inositol:oxygen oxidoreductase, EC 1.13.99.1
   Myo-Inositol + O2 ⇌ D-Glucuronate + H2O + H+  (cytosol)

87. B-galactosidase, EC 3.2.1.108, 3.2.1.23
   H2O + Lactose → D-Galactose + D-Glucose  (cytosol)
   Genes: k141_24_5 or k141_31_20 or k141_64_175

88. B-galactosidase, EC 3.2.1.108, 3.2.1.23
   H2O + Lactose → D-Galactose + D-Glucose  (periplasm)
   Genes: k141_24_5

89. Malate decarboxylating oxidoreductase (decarboxylating), EC 1.1.1.83
   D-Malate + NAD+ → CO2 + NADH + Pyruvate  (cytosol)
   Genes: k141_26_23

90. 3-Methylbutanoyl-CoA:(acceptor) 2,3-oxidoreductase, EC 1.3.8.4, 1.3.8.7, 1.3.99.10
   FAD + Isovaleryl-CoA ⇌ 3-Methylbut-2-enoyl-CoA + FADH2  (cytosol)

91. 2-methylcitrate dehydratase, EC 4.2.1.79
   2-Methylcitrate → Cis-2-Methylaconitate + H2O  (cytosol)

92. 2-methylisocitrate dehydratase, EC 4.2.1.99
   Cis-2-Methylaconitate + H2O ⇌ Methylisocitrate  (cytosol)
   Genes: k141_15_64

93. Methylmalonyl-CoA decarboxylase, EC 4.1.1.41, 4.1.1.9
   H+ + (S)-Methylmalonyl-CoA → CO2 + Propanoyl-CoA  (cytosol)
   Genes: k141_41_12

94. Phosphate acetyltransferase, EC 2.3.1.222, 2.3.1.8
   Phosphate + Propanoyl-CoA → CoA + Propanoyl phosphate  (cytosol)
   Genes: k141_31_26

95. 2-Oxobutanoate formate lyase, EC 2.3.1.54
   2-Oxobutanoate + CoA → Formate + Propanoyl-CoA  (cytosol)
   Genes: k141_36_14 or (k141_36_14 and k141_36_15)

96. Oxalyl-CoA decarboxylase, EC 4.1.1.8
   H+ + Oxalyl-CoA → CO2 + Formyl-CoA(4-)  (cytosol)

97. Phosphoglycolate phosphatase, EC 3.1.3.18
   2-Phosphoglycolate + H2O → Glycolate + Phosphate  (cytosol)
   Genes: k141_40_28 or k141_59_14

98. Phosphomannomutase, EC 5.4.2.8
   D-Mannose 1-phosphate ⇌ D-Mannose 6-phosphate  (cytosol)
   Genes: k141_23_88 or k141_26_57 or k141_53_38

99. Mannose 6-phosphate phosphatase
   H2O + D-Mannose 6-phosphate → D-Mannose + Phosphate  (cytosol)
   Genes: k141_64_47

100. Hexokinase (D-mannose:ATP), EC 2.7.1.1, 2.7.1.7
   ATP + D-Mannose → ADP + H+ + D-Mannose 6-phosphate  (cytosol)
   Genes: k141_28_7 or k141_55_8

101. Propane-1,2-diol:NADP+ 1-oxidoreductase, EC 1.1.1
   H+ + D-Lactaldehyde + NADPH → (R)-Propane-1,2-diol + NADP+  (cytosol)
   Genes: k141_54_2 or k141_58_55

102. Ribulose-5-Phosphate Phosphatase
   H2O + D-Ribulose 5-phosphate → Phosphate + D-Ribulose  (cytosol)
   Genes: k141_64_47

103. Sucrose hydrolyzing enzyme, EC 2.4.1.10, 2.4.1.4, 2.4.1.9, 3.2.1.10, 3.2.1.20, 3.2.1.26, 3.2.1.48
   H2O + Sucrose → D-Fructose + D-Glucose  (cytosol)
   Genes: k141_19_21 or k141_44_25 or k141_66_27

104. Trehalose-6-phosphate hydrolase, EC 3.2.1.122, 3.2.1.93
   H2O + Alpha,alpha'-Trehalose 6-phosphate → D-Glucose 6-phosphate + D-Glucose  (cytosol)
   Genes: k141_19_21 or k141_66_27

105. Uridine hydrolase, EC 3.2.2.3
   H2O + Uridine → D-Ribose + Uracil  (cytosol)
   Genes: k141_59_13

106. Xylose isomerase, EC 5.3.1.5
   D-Xylose ⇌ D-Xylulose  (cytosol)
   Genes: k141_55_23

107. Xylulokinase, EC 2.7.1.17
   ATP + D-Xylulose → ADP + H+ + D-Xylulose 5-phosphate  (cytosol)
   Genes: k141_55_37 or k141_58_54 or k141_65_154

108. Gamma-glutamyl-gamma aminobutyric acid dehydrogenase, EC 1.2.1.-
   Gamma-glutamyl-gamma-butyraldehyde + H2O + NADP+ ⇌ Gamma-glutamyl-gamma aminobutyric acid + 2 H+ + NADPH  (cytosol)

109. Gamma-glutamyl-gamma-aminobutyric acid hydrolase, EC 3.5.1.94
   Gamma-glutamyl-gamma aminobutyric acid + H2O → 4-Aminobutanoate + L-Glutamate  (cytosol)
   Genes: k141_65_157

110. Gamma glutamyl putrescine synthase, EC 6.3.1.11
   ATP + L-Glutamate + Putrescine → ADP + Gamma-glutamyl-putrescine + H+ + Phosphate  (cytosol)
   Genes: k141_58_45

111. Gamma glutamyl putrescine oxidase
   Gamma-glutamyl-putrescine + H2O + O2 → Gamma-glutamyl-gamma-butyraldehyde + Hydrogen peroxide + Ammonium  (cytosol)

Subsystem: Alternate Carbon Metabolism